Pathway: Phenylalanine, tyrosine and tryptophan biosynthesis - Enterobacter sp. HNDS-6
KEGG pathway enth00400
Organism: Enterobacter sp. HNDS-6 (Prokaryotes > Bacteria > Enterobacteria > Enterobacter)
The steps and any description are KEGG's general ones. This genome's genes are matched to them by orthology.
Only part of this genome's gene assignments is listed here.
Class: Metabolism > Amino acid metabolism

Shikimate pathway, phosphoenolpyruvate + erythrose-4P => chorismate (module M00022, complete in this genome):
1. Phosphoenolpyruvate + D-Erythrose 4-phosphate => 2-Dehydro-3-deoxy-D-arabino-heptonate 7-phosphate. Phosphoenolpyruvate + D-Erythrose 4-phosphate + H2O <=> 2-Dehydro-3-deoxy-D-arabino-heptonate 7-phosphate + Orthophosphate (R01826, EC 2.5.1.54). Catalysed by 3-deoxy-7-phosphoheptulonate synthase: aroF (ABFI50_03815), aroG (ABFI50_15680), aroH (ABFI50_18255).
2. 2-Dehydro-3-deoxy-D-arabino-heptonate 7-phosphate => 3-Dehydroquinate. 2-Dehydro-3-deoxy-D-arabino-heptonate 7-phosphate <=> 3-Dehydroquinate + Orthophosphate (R03083, EC 4.2.3.4). Catalysed by 3-dehydroquinate synthase: aroB (ABFI50_07530).
3. 3-Dehydroquinate <=> 3-Dehydroshikimate. 3-Dehydroquinate <=> 3-Dehydroshikimate + H2O (R03084, EC 4.2.1.10). Catalysed by 3-dehydroquinate dehydratase II: aroQ (ABFI50_06875).
4. 3-Dehydroshikimate <=> Shikimate. Reaction R02413.
5. Shikimate => Shikimate 3-phosphate. ATP + Shikimate <=> ADP + Shikimate 3-phosphate (R02412, EC 2.7.1.71). Catalysed by shikimate kinase: aroK (ABFI50_07535), aroL (ABFI50_13835).
6. Shikimate 3-phosphate <=> 5-O-(1-Carboxyvinyl)-3-phosphoshikimate. Phosphoenolpyruvate + Shikimate 3-phosphate <=> Orthophosphate + 5-O-(1-Carboxyvinyl)-3-phosphoshikimate (R03460, EC 2.5.1.19). Catalysed by 3-phosphoshikimate 1-carboxyvinyltransferase: aroA (ABFI50_16630).
7. 5-O-(1-Carboxyvinyl)-3-phosphoshikimate => Chorismate. Reaction R01714.

Tryptophan biosynthesis, chorismate => tryptophan (module M00023, complete in this genome):
1. Chorismate => Anthranilate. Chorismate + Ammonia <=> Anthranilate + Pyruvate + H2O (R00985, EC 4.1.3.27). Catalysed by anthranilate synthase/phosphoribosyltransferase: trpD (ABFI50_21285). Alternatively: Chorismate + L-Glutamine <=> Anthranilate + Pyruvate + L-Glutamate (R00986, EC 4.1.3.27). Catalysed by anthranilate synthase/phosphoribosyltransferase: trpD.
2. Anthranilate <=> N-(5-Phospho-D-ribosyl)anthranilate. N-(5-Phospho-D-ribosyl)anthranilate + Diphosphate <=> Anthranilate + 5-Phospho-alpha-D-ribose 1-diphosphate (R01073, EC 2.4.2.18). Catalysed by anthranilate synthase/phosphoribosyltransferase: trpD.
3. N-(5-Phospho-D-ribosyl)anthranilate <=> 1-(2-Carboxyphenylamino)-1-deoxy-D-ribulose 5-phosphate. Reaction R03509.
4. 1-(2-Carboxyphenylamino)-1-deoxy-D-ribulose 5-phosphate <=> Indoleglycerol phosphate. Reaction R03508.
5. Indoleglycerol phosphate <=> L-Tryptophan. L-Serine + Indoleglycerol phosphate <=> L-Tryptophan + D-Glyceraldehyde 3-phosphate + H2O (R02722, EC 4.2.1.20). Catalysed by tryptophan synthase alpha chain: trpA (ABFI50_21300).

Phenylalanine biosynthesis, chorismate => phenylpyruvate => phenylalanine (module M00024, complete in this genome):
1. Chorismate <=> Prephenate (R01715, EC 5.4.99.5). Catalysed by chorismate mutase / prephenate dehydratase: pheA (ABFI50_03800); chorismate mutase / prephenate dehydrogenase: tyrA (ABFI50_03810).
2. Prephenate => Phenylpyruvate. Prephenate <=> Phenylpyruvate + H2O + CO2 (R01373, EC 4.2.1.51). Catalysed by chorismate mutase / prephenate dehydratase: pheA.
3. Phenylpyruvate <=> L-Phenylalanine. L-Phenylalanine + 2-Oxoglutarate <=> Phenylpyruvate + L-Glutamate (R00694, EC 2.6.1.1, 2.6.1.57, 2.6.1.9). Catalysed by aspartate aminotransferase: aspC (ABFI50_16725); histidinol-phosphate aminotransferase: hisC (ABFI50_01460); aromatic-amino-acid transaminase: tyrB (ABFI50_10660).

Tyrosine biosynthesis, chorismate => HPP => tyrosine (module M00025, complete in this genome):
1. Chorismate <=> Prephenate. Reaction R01715 (pheA, tyrA), as in step 1 of module M00024.
2. Prephenate <=> 3-(4-Hydroxyphenyl)pyruvate. Prephenate + NAD+ <=> 3-(4-Hydroxyphenyl)pyruvate + CO2 + NADH + H+ (R01728, EC 1.3.1.12). Catalysed by chorismate mutase / prephenate dehydrogenase: tyrA.
3. 3-(4-Hydroxyphenyl)pyruvate <=> L-Tyrosine. L-Tyrosine + 2-Oxoglutarate <=> 3-(4-Hydroxyphenyl)pyruvate + L-Glutamate (R00734, EC 2.6.1.1, 2.6.1.57, 2.6.1.9). Catalysed by aspartate aminotransferase: aspC; histidinol-phosphate aminotransferase: hisC; aromatic-amino-acid transaminase: tyrB.

Further reactions:
- Prephenate => L-Arogenate. Oxaloacetate + L-Arogenate <=> L-Aspartate + Prephenate (R01731, EC 2.6.1.57). Catalysed by aromatic-amino-acid transaminase: tyrB.
- L-Arogenate => L-Phenylalanine. L-Arogenate <=> L-Phenylalanine + H2O + CO2 (R00691, EC 4.2.1.51). Catalysed by chorismate mutase / prephenate dehydratase: pheA.
- Indoleglycerol phosphate <=> Indole. Indoleglycerol phosphate <=> Indole + D-Glyceraldehyde 3-phosphate (R02340, EC 4.2.1.20). Catalysed by tryptophan synthase alpha chain: trpA.
- Indole => L-Tryptophan. L-Serine + Indole <=> L-Tryptophan + H2O (R00674, EC 4.2.1.20). Catalysed by tryptophan synthase alpha chain: trpA.

Modules complete in this genome:
- Shikimate pathway, phosphoenolpyruvate + erythrose-4P => chorismate (M00022)
- Tryptophan biosynthesis, chorismate => tryptophan (M00023)
- Phenylalanine biosynthesis, chorismate => phenylpyruvate => phenylalanine (M00024)
- Tyrosine biosynthesis, chorismate => HPP => tyrosine (M00025)
